One subsystem of AGORA2 Lactobacillus paracasei M36, a genome-scale metabolic model of Lactobacillus paracasei M36, version 2.01: 14 reactions and 19 genes.
Reactions are grouped by the subsystem they have in other AGORA2 strains.

reaction | equation | compartment | EC | gene rule | PMID
2-dehydro-3-deoxy-6-phosphogalactonate aldolase | 2-Dehydro-3-deoxy-D-galactonate 6-phosphate <=> Glyceraldehyde 3-phosphate + Pyruvate | cytoplasm | 4.1.2.21 | WP_003573613.1 or WP_003563625.1 | -
Tagatose-bisphosphate aldolase | D-Tagatose 1,6-biphosphate <=> Dihydroxyacetone phosphate + Glyceraldehyde 3-phosphate | cytoplasm | 4.1.2.40 | LCAM36_RS10475 or LCAM36_RS12470 or LCAM36_RS01825 | -
D-Tagatose 1-Phosphate D-Glyceraldehyde-3-Phosphate-Lyase | D-Tagatose 1-phosphate <=> Dihydroxyacetone phosphate + D-Glyceraldehyde | cytoplasm | - | - | -
galactose-6-phosphate isomerase | 6-Phospho-D-galactose <=> D-Tagatose 6-phosphate | cytoplasm | 5.3.1.26 | LCAM36_RS10465 or LCAM36_RS10470 | -
Galactitol-1-phosphate dehydrogenase | Galactitol 1-phosphate + Nicotinamide adenine dinucleotide <=> proton + Nicotinamide adenine dinucleotide - reduced + D-Tagatose 6-phosphate | cytoplasm | 1.1.1.251 | WP_003589243.1 or WP_003589243.1 | -
galactitol-1-phosphate:NAD+ oxidoreductase | Galactitol 1-phosphate + Nicotinamide adenine dinucleotide <=> L-Tagatose 6-phosphate + Nicotinamide adenine dinucleotide - reduced | cytoplasm | - | WP_003589243.1 | -
Ketohexokinase (D-Tagatose) | ATP + D-tagatose => ADP + proton + D-Tagatose 1-phosphate | cytoplasm | - | - | -
3-Ketolactose galactohydrolase | 3-Ketolactose + Water <=> 3-Keto-beta-D-galactose + beta D-glucose | cytoplasm | - | LCAM36_RS12905 | -
b-galactosidase | Water + Lactose => D-Galactose + D-glucose | cytoplasm | 3.2.1.23 | LCAM36_RS12905 or LCAM36_RS12905 | -
Galactokinase | ATP + D-Galactose => ADP + D-galactopyranose 1-phosphate + proton | cytoplasm | 2.7.1.6 | WP_003563710.1 or LCAM36_RS10540 | -
Galactose-1-Phosphate Uridylyltransferase | D-galactopyranose 1-phosphate + proton + UTP <=> Diphosphate + UDP-D-galactose(2-) | cytoplasm | 2.7.7.10, 2.7.7.64 | WP_003569150.1 or LCAM36_RS10530 | -
UDPglucose 4-Epimerase | UDPglucose <=> UDP-D-galactose(2-) | cytoplasm | 5.1.3.2 | LCAM36_RS10535 or WP_003563715.1 or WP_003585177.1 or LCAM36_RS04185 | -
UDPglucose-Hexose-1-Phosphate Uridylyltransferase | D-galactopyranose 1-phosphate + UDPglucose <=> D-Glucose 1-phosphate + UDP-D-galactose(2-) | cytoplasm | 2.7.7.12 | - | -
UTP-Glucose-1-Phosphate Uridylyltransferase | D-Glucose 1-phosphate + proton + UTP <=> Diphosphate + UDPglucose | cytoplasm | 2.7.7.9 | LCAM36_RS08495 or WP_003569802.1 | -

Subsystem: Galactose metabolism